KBase model GCF_000014505.1: Pentose phosphate pathway
Organism: Pediococcus pentosaceus ATCC 25745
12 reactions and 11 genes.
The model file names no subsystems; reactions are grouped by the subsystem or pathway that their identifiers have in BiGG, VMH, KEGG or MetaCyc, so a group may be only a fragment of its pathway.

1. beta-D-Glucose:NAD+ 1-oxoreductase (rxn01108_c0), EC 1.1.1.118, 1.1.1.47
   NAD + beta-D-Glucose ⇌ NADH + H+ + Gluconolactone  (cytosol)
   Genes: PEPE_RS00365
   KEGG R01520

2. beta-D-Glucose:NADP+ 1-oxoreductase (rxn01109_c0), EC 1.1.1.119, 1.1.1.47
   NADP + beta-D-Glucose ⇌ NADPH + H+ + Gluconolactone  (cytosol)
   Genes: PEPE_RS00365
   KEGG R01521

3. ATP:D-ribose 5-phosphotransferase (rxn00772_c0), EC 2.7.1.15
   ATP + D-Ribose ⇌ ADP + H+ + ribose-5-phosphate  (cytosol)
   Genes: rbsK [PEPE_RS05995] and rbsK [PEPE_RS08250]
   KEGG R01051

4. D-ribose-5-phosphate aldose-ketose-isomerase (rxn00777_c0), EC 5.3.1.6
   ribose-5-phosphate ⇌ D-Ribulose5-phosphate  (cytosol)
   Genes: rpiA [PEPE_RS07305]
   KEGG R01056

5. D-Ribulose-5-phosphate 3-epimerase (rxn01116_c0), EC 5.1.3.1
   D-Ribulose5-phosphate ⇌ D-Xylulose5-phosphate  (cytosol)
   Genes: rpe [PEPE_RS04050]
   KEGG R01529

6. D-Xylulose 5-phosphate D-glyceraldehyde-3-phosphate-lyase (adding phosphate; acetyl-phosphate-forming) (rxn01187_c0), EC 4.1.2.22, 4.1.2.9
   Phosphate + D-Xylulose5-phosphate → H2O + Glyceraldehyde3-phosphate + Acetylphosphate  (cytosol)
   Genes: PEPE_RS01745
   KEGG R01621

7. ATP:D-ribose-5-phosphate diphosphotransferase (rxn00770_c0), EC 2.7.6.1
   ATP + ribose-5-phosphate ⇌ AMP + H+ + PRPP  (cytosol)
   Genes: PEPE_RS05645 and PEPE_RS01455
   KEGG R01049

8. Deoxyribokinase (rxn01987_c0), EC 2.7.1.15
   ADP + H+ + deoxyribose-5-phosphate ⇌ ATP + Thyminose  (cytosol)
   Genes: rbsK [PEPE_RS08250] and rbsK [PEPE_RS05995]
   KEGG R02750

9. ATP:D-Gluconate 6-phosphotransferase (rxn01275_c0), EC 2.7.1.12
   ATP + GLCN ⇌ ADP + H+ + 6-Phospho-D-gluconate  (cytosol)
   Genes: gntK [PEPE_RS06600]
   KEGG R01737

10. 6-Phospho-D-gluconate:NADP+ 2-oxidoreductase (decarboxylating) (rxn01115_c0), EC 1.1.1.351, 1.1.1.44
   NADP + 6-Phospho-D-gluconate → NADPH + CO2 + D-Ribulose5-phosphate  (cytosol)
   Genes: gnd [PEPE_RS03495] and gnd [PEPE_RS06605]
   KEGG R01528

11. beta-D-Glucose-6-phosphate:NADP+ 1-oxoreductase (rxn01975_c0), EC 1.1.1.49
   NADP + beta-D-Glucose 6-phosphate ⇌ NADPH + H+ + 6-phospho-D-glucono-1-5-lactone  (cytosol)
   Genes: zwf [PEPE_RS06135]
   KEGG R02736

12. 6-Phospho-D-glucono-1,5-lactone lactonohydrolase (rxn01476_c0), EC 3.1.1.31
   H2O + 6-phospho-D-glucono-1-5-lactone → H+ + 6-Phospho-D-gluconate  (cytosol)
   Genes: PEPE_RS05790
   KEGG R02035